E. coli iJR904 (bioasp/meneco-pp): Arginine and proline metabolism
Organism: an organism or community that the file does not name
22 reactions.
The model file names no subsystems; reactions are grouped by the subsystem or pathway that their identifiers have in BiGG, VMH, KEGG or MetaCyc, so a group may be only a fragment of its pathway.

reaction | equation | compartment | EC | gene rule | PMID
ACGK: Acetylglutamate kinase | N-Acetyl-L-glutamate + ATP C10H12N5O13P3 => ADP C10H12N5O10P2 + N-Acetyl-L-glutamyl 5-phosphate | cytosol | 2.7.2.8 | - | -
ADMDC: Adenosylmethionine decarboxylase | S-Adenosyl-L-methionine + H+ => CO2 + S-Adenosylmethioninamine | cytosol | 4.1.1.50 | - | -
SPMS: Spermidine synthase | S-Adenosylmethioninamine + Putrescine => H+ + 5-Methylthioadenosine + Spermidine | cytosol | 2.5.1.16 | - | -
MTAN: Methylthioadenosine nucleosidase | 5-Methylthioadenosine + H2O => Adenine + 5-Methylthio-D-ribose | cytosol | 3.2.2.16, 3.2.2.9 | - | -
SPMDAT2: Spermidine acetyltransferase (N8) | Acetyl-CoA + Spermidine => H+ + N8-Acetylspermidine + CoA | cytosol | 2.3.1.57, 2.6.1.29 | - | -
ARGDCpp: Arginine decarboxylase | arg-L + H+ => Agmatine + CO2 | periplasm | 4.1.1.19 | - | -
CBPS: Carbamoyl-phosphate synthase (glutamine-hydrolysing) | 2 ATP C10H12N5O13P3 + gln-L + H2O + Bicarbonate => 2 ADP C10H12N5O10P2 + 2 H+ + glu-L + Carbamoyl phosphate + Phosphate | cytosol | 6.3.5.5 | - | -
OCBT: Ornithine carbamoyltransferase | Carbamoyl phosphate + Ornithine <=> H+ + citr-L + Phosphate | cytosol | 2.1.3.3 | - | -
ARGSS: Argininosuccinate synthase | asp-L + ATP C10H12N5O13P3 + citr-L => H+ + Diphosphate + N(omega)-(L-Arginino)succinate + AMP C10H12N5O7P | cytosol | 6.3.4.5 | - | -
ARGSL: Argininosuccinate lyase | N(omega)-(L-Arginino)succinate <=> arg-L + Fumarate | cytosol | 4.3.2.1 | - | -
ARGDC: Arginine decarboxylase | arg-L + H+ => CO2 + Agmatine | cytosol | 4.1.1.19 | - | -
AGMT: Agmatinase | Agmatine + H2O => Urea CH4N2O + Putrescine | cytosol | 3.5.3.11 | - | -
PTRCTA: Putrescine Transaminase | 2-Oxoglutarate + Putrescine => glu-L + 4-Aminobutanal | cytosol | 2.6.1.29, 2.6.1.82 | - | -
ABUTD: Aminobutyraldehyde dehydrogenase | 4-Aminobutanal + H2O + NAD+ => 2 H+ + 4-Aminobutanoate + NADH | cytosol | 1.2.1.-, 1.2.1.19, 1.2.1.3 | - | -
AST: Arginine succinyltransferase | arg-L + Succinyl-CoA => N2-Succinyl-L-arginine + H+ + CoA | cytosol | 2.3.1.109 | - | -
GHBDHx: Gamma-hydroxybutyrate dehydrogenase (NADH) | H+ + NADH + Succinic semialdehyde <=> NAD+ + Gamma-hydroxybutyrate | cytosol | 1.1.1.61 | - | -
GSPMDA: Glutathionylspermidine amidase | Glutathionylspermidine + H2O => Reduced glutathione + Spermidine | cytosol | 3.5.1.-, 3.5.1.78 | - | -
NACODA: N-acetylornithine deacetylase | N-Acetyl-L-glutamate 5-semialdehyde + H2O => L-Glutamate 5-semialdehyde + Acetate | cytosol | - | - | -
PROD2: Proline dehydrogenase | FAD + pro-L => H+ + FADH2 + 1-Pyrroline-5-carboxylate | cytosol | 1.5.-.-, 1.5.99.8 | - | -
P5CD: 1-pyrroline-5-carboxylate dehydrogenase | 1-Pyrroline-5-carboxylate + 2 H2O + NAD+ => H+ + glu-L + NADH | cytosol | 1.2.1.88, 1.5.1.12 | - | -
SGSAD: Succinylglutamic semialdehyde dehydrogenase | H2O + NAD+ + N2-Succinyl-L-glutamate 5-semialdehyde => 2 H+ + N2-Succinyl-L-glutamate + NADH | cytosol | 1.2.1.71 | - | -
SSALy: Succinate-semialdehyde dehydrogenase (NADP) | H2O + NADP+ + Succinic semialdehyde => Succinate + 2 H+ + NADPH | cytosol | 1.2.1.16, 1.2.1.79 | - | -